# Biosynthesis of nucleotide sugars - Chryseobacterium cucumeris
KEGG pathway ccuc01250
Organism: Chryseobacterium cucumeris (Prokaryotes > Bacteria > Bacteroidota > Chryseobacterium)
Genes are placed on KEGG's reference pathway by orthology. The organism may not use every step.
Only part of this genome's gene assignments is listed here.
Class: Pathway map

[dTDP-L-Rha biosynthesis, Glc-1P => dTDP-L-Rha (module M00793, complete in this genome)]
1. D-Glucose 1-phosphate => dTDP-glucose. dTTP + D-Glucose 1-phosphate <=> Diphosphate + dTDP-glucose (R02328, EC 2.7.7.24). Catalysed by glucose-1-phosphate thymidylyltransferase: JNG87_19130.
2. dTDP-glucose => dTDP-4-oxo-6-deoxy-D-glucose. dTDP-glucose <=> dTDP-4-oxo-6-deoxy-D-glucose + H2O (R06513, EC 4.2.1.46). Catalysed by dTDP-glucose 4,6-dehydratase: rfbB (JNG87_03220).
3. dTDP-4-oxo-6-deoxy-D-glucose <=> dTDP-4-dehydro-beta-L-rhamnose (R06514, EC 5.1.3.13). Catalysed by dTDP-4-dehydrorhamnose 3,5-epimerase: rfbC (JNG87_00195).
4. dTDP-4-dehydro-beta-L-rhamnose => dTDP-L-rhamnose. dTDP-L-rhamnose + NADP+ <=> dTDP-4-dehydro-beta-L-rhamnose + NADPH + H+ (R02777, EC 1.1.1.133). Catalysed by dTDP-4-dehydrorhamnose reductase: rfbD (JNG87_16990).

[CMP-KDO biosynthesis, ribulose-5P => CMP-KDO (module M00063, complete in this genome)]
1. D-Ribulose 5-phosphate => D-Arabinose 5-phosphate. Reaction R01530.
2. D-Arabinose 5-phosphate => 3-Deoxy-D-manno-octulosonate 8-phosphate. 3-Deoxy-D-manno-octulosonate 8-phosphate + Orthophosphate <=> Phosphoenolpyruvate + D-Arabinose 5-phosphate + H2O (R03254, EC 2.5.1.55). Catalysed by 2-dehydro-3-deoxyphosphooctonate aldolase (KDO 8-P synthase): kdsA (JNG87_19870).
3. 3-Deoxy-D-manno-octulosonate 8-phosphate => 3-Deoxy-D-manno-octulosonate. Reaction R03350.
4. 3-Deoxy-D-manno-octulosonate => CMP-3-deoxy-D-manno-octulosonate. CTP + 3-Deoxy-D-manno-octulosonate <=> Diphosphate + CMP-3-deoxy-D-manno-octulosonate (R03351, EC 2.7.7.38). Catalysed by 3-deoxy-manno-octulosonate cytidylyltransferase (CMP-KDO synthetase): kdsB (JNG87_19965).

[UDP-MurNAc biosynthesis, Fru-6P => UDP-MurNAc (module M00995, partly present)]
1. D-Fructose 6-phosphate => D-Glucosamine 6-phosphate. L-Glutamine + D-Fructose 6-phosphate <=> L-Glutamate + D-Glucosamine 6-phosphate (R00768, EC 2.6.1.16). Catalysed by glutamine---fructose-6-phosphate transaminase (isomerizing): glmS (JNG87_08715).
2. D-Glucosamine 6-phosphate => alpha-D-Glucosamine 1-phosphate. Reaction R02060.
3. alpha-D-Glucosamine 1-phosphate => N-Acetyl-alpha-D-glucosamine 1-phosphate. Reaction R05332.
4. N-Acetyl-alpha-D-glucosamine 1-phosphate => UDP-N-acetyl-alpha-D-glucosamine. Reaction R00416.
5. UDP-N-acetyl-alpha-D-glucosamine => UDP-N-acetyl-3-(1-carboxyvinyl)-D-glucosamine. Phosphoenolpyruvate + UDP-N-acetyl-alpha-D-glucosamine <=> UDP-N-acetyl-3-(1-carboxyvinyl)-D-glucosamine + Orthophosphate (R00660, EC 2.5.1.7). Catalysed by UDP-N-acetylglucosamine 1-carboxyvinyltransferase: murA (JNG87_00970).
6. UDP-N-acetyl-3-(1-carboxyvinyl)-D-glucosamine => UDP-N-acetylmuramate. UDP-N-acetylmuramate + NAD+ <=> UDP-N-acetyl-3-(1-carboxyvinyl)-D-glucosamine + NADH + H+ (R03191, EC 1.3.1.98). Catalysed by UDP-N-acetylmuramate dehydrogenase: murB (JNG87_01055). Alternatively: UDP-N-acetylmuramate + NADP+ <=> UDP-N-acetyl-3-(1-carboxyvinyl)-D-glucosamine + NADPH + H+ (R03192, EC 1.3.1.98). Catalysed by UDP-N-acetylmuramate dehydrogenase: murB.

[Further reactions]
  D-Mannose 6-phosphate <=> D-Mannose 1-phosphate (R01818, EC 5.4.2.8). Catalysed by phosphomannomutase: glmM (JNG87_05385).
  UDP-2-acetamido-2,6-dideoxy-beta-L-talose <=> UDP-N-acetyl-beta-L-fucosamine (R10676, EC 5.1.3.28). Catalysed by UDP-N-acetyl-L-fucosamine synthase: wecB (JNG87_00225).
  alpha-D-Glucose => alpha-D-Glucose 6-phosphate. ATP + alpha-D-Glucose <=> ADP + alpha-D-Glucose 6-phosphate (R01786, EC 2.7.1.2). Catalysed by glucokinase: JNG87_16140; glucokinase: JNG87_05675.
  alpha-D-Galactose => alpha-D-Galactose 1-phosphate. ATP + alpha-D-Galactose <=> ADP + alpha-D-Galactose 1-phosphate (R01092, EC 2.7.1.6). Catalysed by galactokinase: galK (JNG87_07230).
  UDP-glucose <=> UDP-alpha-D-galactose (R00291, EC 5.1.3.2). Catalysed by UDP-glucose 4-epimerase: galE (JNG87_10230).
  alpha-D-Glucose 6-phosphate <=> D-Fructose 6-phosphate (R13199, EC 5.3.1.9). Catalysed by glucose-6-phosphate isomerase: pgi (JNG87_17685).

[Modules complete in this genome]
  CMP-KDO biosynthesis, ribulose-5P => CMP-KDO (M00063)
  UDP-Gal biosynthesis, Gal => UDP-Gal (M00554)
  dTDP-L-Rha biosynthesis, Glc-1P => dTDP-L-Rha (M00793)
